Ubiquinone and other terpenoid-quinone biosynthesis in Neorickettsia risticii str. Illinois
Subsystem of KBase model GCF_000022525.1, a genome-scale metabolic model of Neorickettsia risticii str. Illinois. It holds 13 reactions and 5 genes.
The model file names no subsystems; reactions are grouped by the subsystem or pathway that their identifiers have in BiGG, VMH, KEGG or MetaCyc, so a group may be only a fragment of its pathway.

1. solanesyl-diphosphate:4-hydroxybenzoate nonaprenyltransferase (rxn05034_c0), EC 2.5.1.39
   4-Hydroxybenzoate + Solanesyl diphosphate ⇌ PPi + H+ + Nonaprenyl-4-hydroxybenzoate  (cytosol)
   Genes: NRI_RS03350

2. L-Tyrosine:2-oxoglutarate aminotransferase (rxn00527_c0), EC 2.6.1.1, 2.6.1.5, 2.6.1.57
   2-Oxoglutarate + L-Tyrosine ⇌ L-Glutamate + p-hydroxyphenylpyruvate  (cytosol)
   Genes: NRI_RS03170

3. all-trans-octaprenyl-diphosphate:4-hydroxybenzoate 3-octaprenyltransferase (rxn03893_c0), EC 2.5.1.-, 2.5.1.39
   4-Hydroxybenzoate + Farnesylfarnesylgeraniol → PPi + H+ + 3-Octaprenyl-4-hydroxybenzoate  (cytosol)
   Genes: NRI_RS03350

4. 3-octaprenyl-4-hydroxybenzoate carboxy-lyase (rxn03393_c0), EC 4.1.1.-
   H+ + 3-Octaprenyl-4-hydroxybenzoate → CO2 + 2-Octaprenylphenol  (cytosol)

5. rxn03394 (rxn03394_c0), EC 1.14.13.-
   NADPH + O2 + H+ + 2-Octaprenylphenol → H2O + NADP + 2-Octaprenyl-6-hydroxyphenol  (cytosol)
   Genes: NRI_RS02655

6. S-adenosyl-L-methionine:3-(all-trans-octaprenyl)benzene-1,2-diol 2-O-methyltransferase (rxn03395_c0), EC 2.1.1.222
   S-Adenosyl-L-methionine + 2-Octaprenyl-6-hydroxyphenol ⇌ S-Adenosyl-homocysteine + H+ + 2-Octaprenyl-6-methoxyphenol  (cytosol)
   Genes: NRI_RS02615

7. 3-demethylubiquinone-9 3-o-methyltransferase (rxn11946_c0), EC 2.1.1.64
   S-Adenosyl-L-methionine + 2-Octaprenyl-3-methyl-5-hydroxy-6-methoxy-1,4-benzoquinone ⇌ S-Adenosyl-homocysteine + H+ + Ubiquinone-8  (cytosol)
   Genes: NRI_RS02615

8. rxn03397_c0, EC 2.1.1.201
   S-Adenosyl-L-methionine + 2-Octaprenyl-6-methoxy-1,4-benzoquinone → S-Adenosyl-homocysteine + H+ + 2-Octaprenyl-3-methyl-6-methoxy-1,4-benzoquinone  (cytosol)

9. 2-Octaprenyl-3-methyl-6-methoxy-1,4-benzoquinone ,NADPH2:oxygen oxidoreductase (rxn04139_c0), EC 1.14.13.-
   NADPH + O2 + H+ + 2-Octaprenyl-3-methyl-6-methoxy-1,4-benzoquinone → H2O + NADP + 2-Octaprenyl-3-methyl-5-hydroxy-6-methoxy-1,4-benzoquinone  (cytosol)
   Genes: NRI_RS01455

10. Chorismate hydroxymutase (rxn01258_c0), EC 5.4.4.2, 5.4.99.6
   Chorismate → Isochorismate  (cytosol)

11. (1R,6R)-6-hydroxy-2-succinylcyclohexa-2,4-diene-1-carboxylate hydrolyase (2-succinylbenzoate-forming) (rxn02832_c0), EC 4.2.1.113
   SHCHC → H2O + Succinylbenzoate  (cytosol)

12. O-Succinylbenzoate:CoA ligase (AMP-forming) (rxn02831_c0), EC 6.2.1.26
   ATP + CoA + Succinylbenzoate → PPi + AMP + H+ + Succinylbenzoyl-CoA  (cytosol)

13. O-Succinylbenzoyl-CoA 1,4-dihydroxy-2-naphthoate-lyase (rxn02898_c0), EC 4.1.3.36
   Succinylbenzoyl-CoA → CoA + 1-4-Dihydroxy-2-naphthoate  (cytosol)

Genes: NRI_RS02615, NRI_RS03350, NRI_RS03170, NRI_RS01455, NRI_RS02655